Glutathione metabolism in Cutibacterium acnes HL082PA1
Subsystem of AGORA2 Cutibacterium acnes HL082PA1, a genome-scale metabolic model of Cutibacterium acnes HL082PA1, version 2.01. It holds 5 reactions and 9 genes.

reaction | equation | compartment | EC | gene rule | PMID
AMPTASECG: Alanyl Aminopeptidase (Cys-Gly) | L-cysteinylglycine + H2O => L-cysteine + Glycine | cytosol | 3.4.11.1, 3.4.11.2, 3.4.11.23, 3.4.13.-, 3.4.13.18 | (HMPREF9618_RS04990 or HMPREF9618_RS00530) or HMPREF9618_RS00680 or (HMPREF9618_RS10640 or HMPREF9618_RS10635) or (HMPREF9618_RS10640 or HMPREF9618_RS10635) or WP_002542055.1 | -
GLUCYS: Gamma-Glutamylcysteine Synthetase | ATP + L-cysteine + L-glutamate => ADP + gamma-L-Glutamyl-L-cysteine + H+ + phosphate | cytosol | 6.3.2.2 | - | -
GTHS: Glutathione Synthetase | ATP + gamma-L-Glutamyl-L-cysteine + Glycine => ADP + Reduced glutathione + H+ + phosphate | cytosol | 6.3.2.3 | - | -
GGTA: Gamma-glutamyltransferase | L-cysteinylglycine + L-glutamate => Reduced glutathione + H2O | cytosol | 2.3.2.2 | - | -
TPTHOR: trypanothione:hydroperoxide oxidoreductase | N1,N8-Bis(glutathionyl)spermidine + Hydroperoxide <=> H2O + ROH + Trypanothione disulfide | cytosol | - | WP_002516758.1 or WP_002514430.1 or WP_002515818.1 | -

Genes: HMPREF9618_RS04990, HMPREF9618_RS00530, HMPREF9618_RS00680, HMPREF9618_RS10640, HMPREF9618_RS10635, WP_002542055.1, WP_002516758.1, WP_002514430.1, WP_002515818.1